1196174.3 (emmamglass/PATHGENN): Pentose and glucuronate interconversions
Organism: Listeria monocytogenes serotype 4b str. 02-6679
7 reactions and 9 genes.
The model file names no subsystems; reactions are grouped by the subsystem or pathway that their identifiers have in BiGG, VMH, KEGG or MetaCyc, so a group may be only a fragment of its pathway.
The model names genes by KEGG entries, such as lmf:LMOf2365_0535. These are probably homologs, not this organism's own genes.

1. 2,3-cis-polyol(DPN) dehydrogenase (C3-5), EC 1.1.1.9
   Xylitol + NAD ⇌ D-Lyxulose + NADH + H+  (cytosol)
   Genes: lmf:LMOf2365_0535 or lmc:Lm4b_02637 or lmf:LMOf2365_2643

2. Atp:L-Xylulose 1-Phosphotransferase, EC 2.7.1.5
   L-Lyxulose + ATP ⇌ L-Xylulose 1-phosphate + ADP + H+  (cytosol)
   Genes: lmc:Lm4b_02821

3. L-Xylulose 1-Phosphate Glycolaldehyde-Lyase (Glycerone-Phosphate-Forming), EC 4.1.2.19
   L-Xylulose 1-phosphate ⇌ Glycerone-phosphate + Glycolaldehyde  (cytosol)
   Genes: lmoj:LM220_13980

4. CTP:D-ribitol-5-phosphate cytidylyltransferase, EC 2.7.7.40
   Ribitol 5-phosphate + CTP ⇌ CDP-ribitol + PPi  (cytosol)
   Genes: lmf:LMOf2365_1100

5. D-Ribitol-5-phosphate:NADP+ 2-oxidoreductase, EC 1.1.1.137, 1.1.1.405
   NADP + Ribitol 5-phosphate ⇌ NADPH + H+ + D-Ribulose5-phosphate  (cytosol)
   Genes: lmf:LMOf2365_1101

6. D-xylose:NADP+ 1-oxidoreductase, EC 1.1.1.179
   beta-D-Xylose + NADP ⇌ D-Xylonolactone + NADPH + H+  (cytosol)
   Genes: ppeo:ABE82_04575

7. GALU, EC 2.7.7.9
   UTP + Glucose-1-phosphate ⇌ PPi + UDP-glucose  (cytosol)
   Genes: lmf:LMOf2365_1099

Genes: lmf:LMOf2365_0535, lmc:Lm4b_02637, lmf:LMOf2365_2643, lmc:Lm4b_02821, lmf:LMOf2365_1100, lmf:LMOf2365_1101, ppeo:ABE82_04575, lmf:LMOf2365_1099, lmoj:LM220_13980